Nitrogen metabolism in Anaerovorax odorimutans DSM 5092
Subsystem of EMBL GEMs Anaerovorax odorimutans DSM 5092, a genome-scale metabolic model of Anaerovorax odorimutans DSM 5092. It holds 7 reactions and 7 genes.
The model file names no subsystems; reactions are grouped by the subsystem or pathway that their identifiers have in BiGG, VMH, KEGG or MetaCyc, so a group may be only a fragment of its pathway.

reaction | equation | compartment | EC | gene rule | PMID
Agmatine deaminase | Agmatine + H2O → H+ + Ammonium + N-Carbamoylputrescine | cytosol | 3.5.3.12 | - | -
N-carbamoylputrescine amidohydrolase | 2 H+ + 2 H2O + N-Carbamoylputrescine → Bicarbonate + Ammonium + Putrescine | cytosol | - | WP_027398623.1 | -
Allantoinase | Allantoin + H2O → Allantoate + H+ | cytosol | 3.5.2.5 | WP_027398201.1 or WP_084145863.1 | -
Carbamate kinase | ATP + CO2 + Ammonium ⇌ ADP + Carbamoyl phosphate + 2 H+ | cytosol | 2.7.2.2 | WP_027398659.1 | -
Nitric oxide reductase (rubredoxin) | 2 H+ + 2 Nitric oxide + 2 Rubredoxin reduced → H2O + Nitrous oxide + 2 Rubredoxin oxidized | cytosol | - | WP_027399793.1 and WP_084145904.1 | -
Nitrous oxide reductase (nadh) | H+ + Nitrous oxide + NADH → H2O + NAD+ + Nitrogen | cytosol | 1.7.99.6 | WP_027399129.1 | -
Ureidoglycolate hydrolase | 2 H+ + H2O + (-)-Ureidoglycolate → CO2 + Glyoxylate + 2 Ammonium | cytosol | 3.5.3.19 | - | -